One subsystem of AGORA2 Staphylococcus epidermidis VCU118, a genome-scale metabolic model of Staphylococcus epidermidis VCU118, version 2.01: 7 reactions and 12 genes.

1. 2-hydroxyglutarate dehydrogenase, EC 1.1.99.2
   2-Oxoglutarate + H+ + NADH <=> 2-hydroxyglutarate + NAD+  (cytosol)
   Genes: WP_002486743.1

2. acetolactate decarboxylase, EC 4.1.1.5
   (S)-2-Acetolactate + H+ => (R)-Acetoin + CO2  (cytosol)
   Genes: SEVCU118_RS07200 or WP_002447055.1

3. acetoin dehydrogenase complex, EC 2.3.1.190
   (R)-Acetoin + CoA + NAD+ <=> Acetaldehyde + Acetyl-CoA + H+ + NADH  (cytosol)
   Genes: SEVCU118_RS01205 and SEVCU118_RS01190 and SEVCU118_RS01200 and SEVCU118_RS01195

4. R R butanediol dehydrogenase, EC 1.1.1.4
   R R 2 3 Butanediol + NAD+ <=> (R)-Acetoin + H+ + NADH  (cytosol)
   Genes: SEVCU118_RS06745

5. acyl-CoA dehydrogenase (butanoyl-CoA), EC 1.3.8.1
   crotonoyl-CoA(4-) + H+ + NADH <=> Butanoyl-CoA + NAD+  (cytosol)
   Genes: SEVCU118_RS04480

6. acetoacetyl-CoA reductase reversible
   Acetoacetyl-CoA + H+ + NADPH => (S)-3-hydroxybutanoyl-CoA(4-) + NADP+  (cytosol)
   Genes: (SEVCU118_RS10065 or WP_002487527.1) or (SEVCU118_RS10065 or WP_002487527.1)

7. (S,S)-Butane-2,3-diol:NAD+ oxidoreductase, EC 1.1.1.76
   (S,S)-2,3-Butanediol + NAD+ <=> (S)-Acetoin + H+ + NADH  (cytosol)
   Genes: SEVCU118_RS00915

Subsystem: Butanoate metabolism